agita_genomic (mishakula-group/Dechloromonas_agitata_GSM): Glutathione metabolism
Organism: an organism or community that the file does not name
7 reactions and 5 genes.
The model file names no subsystems; reactions are grouped by the subsystem or pathway that their identifiers have in BiGG, VMH, KEGG or MetaCyc, so a group may be only a fragment of its pathway.

- 5-Oxoproline-c0 + ATP-c0 + 2 H2O-c0 -> ADP-c0 + L-Glutamate-c0 + H+-c0 + Phosphate-c0 in the cytosol. 5-oxo-L-proline amidohydrolase (ATP-hydrolysing) (EC 3.5.2.9), encoded by NZ_KI912532_1_2585289_2584531.
- R-S-Cysteinylglycine + H2O-c0 <-> R-S-Alanine + Glycine-c0 + H+-c0 in the cytosol. rxn12003 (EC 3.4.11.1, 3.4.1.1), encoded by NZ_KI912532_1_3450487_3451974.
- 2 GSH-c0 + NAD-c0 <-> Oxidized glutathione-c0 + H+-c0 + NADH-c0 in the cytosol. glutathione:NAD+ oxidoreductase (EC 1.8.1.7, 1.6.4.2), no gene assigned.
- Oxidized glutathione-c0 + Protein dithiol-c0 <-> 2 GSH-c0 + Protein disulfide-c0 in the cytosol. glutathione:protein-disulfide oxidoreductase (EC 1.8.4.2), no gene assigned.
- APS-c0 + 2 GSH-c0 -> AMP-c0 + Oxidized glutathione-c0 + H+-c0 + Sulfite-c0 in the cytosol. AMP,sulfite:glutathione-disulfide oxidoreductase (adenosine-5'-phosphosulfate-forming) (EC 1.8.4.9), encoded by NZ_KI912532_1_2192727_2192050.
- D-threo-Isocitric acid + NADP-c0 -> 2-Oxoglutarate-c0 + CO2-c0 + NADPH-c0 in the cytosol. Isocitrate:NADP+ oxidoreductase (decarboxylating) (EC 1.1.1.42), encoded by NZ_KI912532_1_3490346_3489117 or NZ_KI912532_1_3493968_3491752.
- D-erythro-Isocitric acid + NADP-c0 -> 2-Oxoglutarate-c0 + CO2-c0 + NADPH-c0 in the cytosol. Isocitrate:NADP+ oxidoreductase (decarboxylating) (EC 1.1.1.42), encoded by NZ_KI912532_1_3490346_3489117 or NZ_KI912532_1_3493968_3491752.

Genes: NZ_KI912532_1_2585289_2584531, NZ_KI912532_1_2192727_2192050, NZ_KI912532_1_3450487_3451974, NZ_KI912532_1_3490346_3489117, NZ_KI912532_1_3493968_3491752